One subsystem of 33039.31 (emmamglass/ProbioticsAndWomensHealth), a genome-scale metabolic model of Mediterraneibacter torques: 7 reactions and 9 genes.
The model file names no subsystems; reactions are grouped by the subsystem or pathway that their identifiers have in BiGG, VMH, KEGG or MetaCyc, so a group may be only a fragment of its pathway.
Identifiers like rto:RTO_00800 are KEGG genes, often of other species, which seem to stand in for this genome's matching genes.

1. Fumarate Hydratase, EC 4.2.1.2
   L-Malate <=> H2O + Fumarate  (cytosol)
   Genes: rto:RTO_00800 or rto:RTO_00810

2. Complex_II, EC 1.3.5.1
   Q + Succinate <=> QH2 + Fumarate  (cytosol)
   Genes: caba:SBC2_75270 or ddh:Desde_3368 or gfe:Gferi_05280

3. Citrate Synthase, EC 2.3.3.1, 2.3.3.16, 2.3.3.3
   H2O + Acetyl-CoA + Oxaloacetate => CoA + H+ + Citrate  (cytosol)
   Genes: rto:RTO_15010 or rgn:RGna_01435

4. Aconitate Hydratase, EC 4.2.1.3, 4.2.1.4
   Citrate <=> H2O + cis-Aconitate  (cytosol)
   Genes: rto:RTO_14980

5. Aconitate Hydratase, Cytoplasmic, Putative / Citrate Hydro-Lyase/Aconitase, Putative, EC 4.2.1.3
   cis-Aconitate + H2O <=> Isocitrate  (cytosol)
   Genes: rto:RTO_14980

6. Isocitrate:Nadp+ Oxidoreductase, EC 1.1.1.42
   NADP + Isocitrate <=> NADPH + H+ + Oxalosuccinate  (cytosol)
   Genes: rto:RTO_20110

7. IDH (ambiguous), EC 1.1.1.42, 4.1.1.-
   Oxalosuccinate + H+ => CO2 + 2-Oxoglutarate  (cytosol)
   Genes: rto:RTO_20110

Genes: rto:RTO_20110, rto:RTO_00800, rto:RTO_00810, caba:SBC2_75270, ddh:Desde_3368, gfe:Gferi_05280, rto:RTO_14980, rto:RTO_15010, rgn:RGna_01435

Subsystem: Citrate cycle (TCA cycle)